A KEGG organism pathway
Organism: Corynebacterium diphtheriae NCTC11397 (Prokaryotes > Bacteria > Actinomycetota > Corynebacterium)
Genes are placed on KEGG's reference pathway by orthology. The organism may not use every step.

## Reactions
L-Tyrosine => L-Tyrosyl-tRNA(Tyr). ATP + L-Tyrosine + tRNA(Tyr) <=> AMP + Diphosphate + L-Tyrosyl-tRNA(Tyr) (R02918, EC 6.1.1.1). Catalysed by tyrosyl-tRNA synthetase: tyrS (ERS451417_01169).
L-Alanine => L-Alanyl-tRNA. ATP + L-Alanine + tRNA(Ala) <=> AMP + Diphosphate + L-Alanyl-tRNA (R03038, EC 6.1.1.7). Catalysed by alanyl-tRNA synthetase: alaS (ERS451417_01350).
L-Arginine => L-Arginyl-tRNA(Arg). ATP + L-Arginine + tRNA(Arg) <=> AMP + Diphosphate + L-Arginyl-tRNA(Arg) (R03646, EC 6.1.1.19). Catalysed by arginyl-tRNA synthetase: argS (ERS451417_00944).
L-Asparaginyl-tRNA(Asn) => L-Aspartyl-tRNA(Asn). L-Asparaginyl-tRNA(Asn) + L-Glutamate + Orthophosphate + ADP <=> L-Aspartyl-tRNA(Asn) + L-Glutamine + ATP + H2O (R04212, EC 6.3.5.6). Catalysed by aspartyl-tRNA(Asn)/glutamyl-tRNA(Gln) amidotransferase subunit A: gatA (ERS451417_00989); aspartyl-tRNA(Asn)/glutamyl-tRNA(Gln) amidotransferase subunit B: gatB (ERS451417_00999); aspartyl-tRNA(Asn)/glutamyl-tRNA(Gln) amidotransferase subunit C: gatC (ERS451417_00988).
L-Cysteine => L-Cysteinyl-tRNA(Cys). ATP + L-Cysteine + tRNA(Cys) <=> AMP + Diphosphate + L-Cysteinyl-tRNA(Cys) (R03650, EC 6.1.1.16). Catalysed by cysteinyl-tRNA synthetase: cysS1 (ERS451417_01974).
Glutaminyl-tRNA => L-Glutamyl-tRNA(Gln). Glutaminyl-tRNA + L-Glutamate + Orthophosphate + ADP <=> L-Glutamyl-tRNA(Gln) + L-Glutamine + ATP + H2O (R03905, EC 6.3.5.7). Catalysed by aspartyl-tRNA(Asn)/glutamyl-tRNA(Gln) amidotransferase subunit A: gatA; aspartyl-tRNA(Asn)/glutamyl-tRNA(Gln) amidotransferase subunit B: gatB; aspartyl-tRNA(Asn)/glutamyl-tRNA(Gln) amidotransferase subunit C: gatC.
Glycine => Glycyl-tRNA(Gly). ATP + Glycine + tRNA(Gly) <=> AMP + Diphosphate + Glycyl-tRNA(Gly) (R03654, EC 6.1.1.14). Catalysed by glycyl-tRNA synthetase: glyS (ERS451417_01723).
L-Histidine => L-Histidyl-tRNA(His). ATP + L-Histidine + tRNA(His) <=> AMP + Diphosphate + L-Histidyl-tRNA(His) (R03655, EC 6.1.1.21). Catalysed by histidyl-tRNA synthetase: hisS (ERS451417_01361).
L-Isoleucine => L-Isoleucyl-tRNA(Ile). ATP + L-Isoleucine + tRNA(Ile) <=> AMP + Diphosphate + L-Isoleucyl-tRNA(Ile) (R03656, EC 6.1.1.5). Catalysed by isoleucyl-tRNA synthetase: ileS (ERS451417_01611).
L-Leucine => L-Leucyl-tRNA. ATP + L-Leucine + tRNA(Leu) <=> AMP + Diphosphate + L-Leucyl-tRNA (R03657, EC 6.1.1.4). Catalysed by leucyl-tRNA synthetase: leuS (ERS451417_02347).
L-Lysine => L-Lysyl-tRNA. ATP + L-Lysine + tRNA(Lys) <=> AMP + Diphosphate + L-Lysyl-tRNA (R03658, EC 6.1.1.6). Catalysed by lysyl-tRNA synthetase, class II: lysS (ERS451417_01995), lysX (ERS451417_02175).
L-Methionine => L-Methionyl-tRNA. ATP + L-Methionine + tRNA(Met) <=> AMP + Diphosphate + L-Methionyl-tRNA (R03659, EC 6.1.1.10). Catalysed by methionyl-tRNA synthetase: metS (ERS451417_00777).
L-Methionyl-tRNA + 10-Formyltetrahydrofolate <=> Tetrahydrofolate + N-Formylmethionyl-tRNA (R03940, EC 2.1.2.9). Catalysed by methionyl-tRNA formyltransferase: fxbA (ERS451417_01322).
L-Phenylalanine => L-Phenylalanyl-tRNA(Phe). ATP + L-Phenylalanine + tRNA(Phe) <=> AMP + Diphosphate + L-Phenylalanyl-tRNA(Phe) (R03660, EC 6.1.1.20). Catalysed by phenylalanyl-tRNA synthetase alpha chain: pheS (ERS451417_01158); phenylalanyl-tRNA synthetase beta chain: pheT (ERS451417_01159).
L-Proline => L-Prolyl-tRNA(Pro). ATP + L-Proline + tRNA(Pro) <=> AMP + Diphosphate + L-Prolyl-tRNA(Pro) (R03661, EC 6.1.1.15). Catalysed by prolyl-tRNA synthetase: proS (ERS451417_01507).
L-Serine => L-Seryl-tRNA(Ser). ATP + L-Serine + tRNA(Ser) <=> AMP + Diphosphate + L-Seryl-tRNA(Ser) (R03662, EC 6.1.1.11). Catalysed by seryl-tRNA synthetase: serS (ERS451417_02262).
L-Threonine => L-Threonyl-tRNA(Thr). ATP + L-Threonine + tRNA(Thr) <=> AMP + Diphosphate + L-Threonyl-tRNA(Thr) (R03663, EC 6.1.1.3). Catalysed by threonyl-tRNA synthetase: thrS (ERS451417_01404).
L-Tryptophan => L-Tryptophanyl-tRNA(Trp). ATP + L-Tryptophan + tRNA(Trp) <=> AMP + Diphosphate + L-Tryptophanyl-tRNA(Trp) (R03664, EC 6.1.1.2). Catalysed by tryptophanyl-tRNA synthetase: trpS (ERS451417_00567).
L-Valine => L-Valyl-tRNA(Val). ATP + L-Valine + tRNA(Val) <=> AMP + Diphosphate + L-Valyl-tRNA(Val) (R03665, EC 6.1.1.9). Catalysed by valyl-tRNA synthetase: valS (ERS451417_01802).
L-Aspartate => L-Aspartyl-tRNA(Asp). tRNA(Asp) + L-Aspartate + ATP <=> L-Aspartyl-tRNA(Asp) + Diphosphate + AMP (R05577, EC 6.1.1.12). Catalysed by aspartyl-tRNA synthetase: aspS (ERS451417_01353).
L-Glutamate => L-Glutamyl-tRNA(Glu). tRNA(Glu) + L-Glutamate + ATP <=> L-Glutamyl-tRNA(Glu) + Diphosphate + AMP (R05578, EC 6.1.1.17). Catalysed by glutamyl-tRNA synthetase: gltX (ERS451417_00171), gltS (ERS451417_01025).
L-Serine => L-Seryl-tRNA(Sec). ATP + L-Serine + tRNA(Sec) <=> AMP + Diphosphate + L-Seryl-tRNA(Sec) (R08218, EC 6.1.1.11). Catalysed by seryl-tRNA synthetase: serS.

## Other genes on the map
ERS451417_00012: tRNA-Ala [K14218]
ERS451417_00019: tRNA-Ala [K14218]
ERS451417_00022: tRNA-Ala [K14218]
ERS451417_01880: tRNA-Ala [K14218]
ERS451417_00147: tRNA-Arg [K14219]
ERS451417_00149: tRNA-Arg [K14219]
ERS451417_00727: tRNA-Arg [K14219]
ERS451417_00939: tRNA-Arg [K14219]
ERS451417_01828: tRNA-Arg [K14219]
ERS451417_01710: tRNA-Asn [K14220]
ERS451417_01898: tRNA-Asp [K14221]
ERS451417_01900: tRNA-Asp [K14221]
ERS451417_01412: tRNA-Cys [K14222]
ERS451417_00810: tRNA-Gln [K14223]
ERS451417_01027: tRNA-Gln [K14223]
ERS451417_01098: tRNA-Gln [K14223]
ERS451417_01028: tRNA-Glu [K14224]
ERS451417_01036: tRNA-Glu [K14224]
ERS451417_01901: tRNA-Glu [K14224]
ERS451417_01409: tRNA-Gly [K14225]
ERS451417_01411: tRNA-Gly [K14225]
ERS451417_01414: tRNA-Gly [K14225]
ERS451417_01811: tRNA-Gly [K14225]
ERS451417_02180: tRNA-Gly [K14225]
ERS451417_01832: tRNA-His [K14226]
ERS451417_00011: tRNA-Ile [K14227]
ERS451417_00018: tRNA-Ile [K14227]
ERS451417_00056: tRNA-Ser [K14228]
ERS451417_00822: tRNA-Leu [K14228]
ERS451417_01138: tRNA-Leu [K14228]
ERS451417_01267: tRNA-Leu [K14228]
ERS451417_01847: tRNA-Leu [K14228]
ERS451417_01125: tRNA-Lys [K14229]
ERS451417_01835: tRNA-Lys [K14229]
ERS451417_01922: tRNA-Lys [K14229]
ERS451417_00354: tRNA-Met [K14230]
ERS451417_00665: tRNA-Met [K14230]
ERS451417_01711: tRNA-Met [K14230]
ERS451417_01897: tRNA-Phe [K14231]
ERS451417_00223: tRNA-Pro [K14232]
ERS451417_01199: tRNA-Pro [K14232]
ERS451417_01810: tRNA-Pro [K14232]
ERS451417_00144: tRNA-Ser [K14233]
ERS451417_00146: tRNA-Ser [K14233]
ERS451417_00166: tRNA-Ser [K14233]
ERS451417_00177: tRNA-Ser [K14233]
ERS451417_00264: tRNA-Thr [K14234]
ERS451417_00353: tRNA-Thr [K14234]
ERS451417_01966: tRNA-Thr [K14234]
ERS451417_00355: tRNA-Trp [K14235]
ERS451417_00352: tRNA-Tyr [K14236]
ERS451417_01408: tRNA-Val [K14237]
ERS451417_01410: tRNA-Val [K14237]
ERS451417_01413: tRNA-Val [K14237]
ERS451417_01698: tRNA-Val [K14237]

Name of this pathway: Aminoacyl-tRNA biosynthesis - Corynebacterium diphtheriae NCTC11397
KEGG pathway cdip00970
Class: Genetic Information Processing > Translation
